2702.434 (emmamglass/bacterialvaginosis_interactions): Propanoate metabolism
Organism: Gardnerella vaginalis
5 reactions and 6 genes.
The model file names no subsystems; reactions are grouped by the subsystem or pathway that their identifiers have in BiGG, VMH, KEGG or MetaCyc, so a group may be only a fragment of its pathway.
Gene identifiers with a prefix, such as gvg:HMPREF0421_20527, appear to be sequence matches in KEGG and can belong to other species.

reaction | equation | compartment | EC | gene rule | PMID
2-Hydroxybutyrate:NAD+ oxidoreductase | 2-Hydroxybutyrate + NAD ⇌ NADH + H+ + 2-Oxobutyrate | cytosol | 1.1.1.27 | gvg:HMPREF0421_20527 or gvh:HMPREF9231_0845 | -
2-Oxobutanoate formate lyase | 2-Oxobutyrate + CoA ⇌ Formate + Propionyl-CoA | cytosol | 2.3.1.-, 2.3.1.54 | gvg:HMPREF0421_20633 | -
PTAALT-RXN | Propionyl-CoA + Phosphate ⇌ CoA + Propionyl phosphate | cytosol | 2.3.1.-, 2.3.1.222, 2.3.1.8 | gvg:HMPREF0421_20575 | -
ATP:propanoate phosphotransferase | Propionate + ATP ⇌ ADP + Propionyl phosphate | cytosol | 2.7.2.1, 2.7.2.15 | gvh:HMPREF9231_0976 | -
Propane-1,2-diol:NAD+ oxidoreductase | 1,2-Propanediol + NAD ⇌ NADH + H+ + L-Lactaldehyde | cytosol | 1.1.1.77 | gvh:HMPREF9231_0868 | -